Th17_Cell_SpecificModel (HelikarLab/COMO): Purine catabolism
Organism: Homo sapiens
25 reactions and 22 genes.

1. Adenosine Deaminase (ADA), EC 3.5.4.4
   Adenosine + H2O + H+ → Inosine + Ammonium  (cytoplasm)
   Genes: ADA
   Note: Added EC- JLR

2. Purine-Nucleoside Phosphorylase (Inosine) (PUNP5), EC 2.4.2.1, 2.4.2.15
   Inosine + Orthophosphate ⇌ Hypoxanthine + Alpha-D-Ribose 1-Phosphate  (cytoplasm)
   Genes: PNP
   Note: Specificity not completely determined. Can also catalyse ribosyltransferase reactions of the type catalysed by EC 2.4.2.5, nucleoside ribosyltransferase

3. Purine-Nucleoside Phosphorylase (Deoxyinosine) (PUNP6), EC 2.4.2.1, 2.4.2.4
   Deoxyinosine + Orthophosphate ⇌ 2-Deoxy-D-Ribose 1-Phosphate + Hypoxanthine  (cytoplasm)
   Genes: PNP
   Note: Specificity not completely determined. Can also catalyse ribosyltransferase reactions of the type catalysed by EC 2.4.2.5, nucleoside ribosyltransferase

4. Purine-Nucleoside Phosphorylase (Deoxyadenosine) (PUNP2), EC 2.4.2.1
   2-Deoxyadenosine + Orthophosphate ⇌ 2-Deoxy-D-Ribose 1-Phosphate + Adenine  (cytoplasm)
   Genes: PNP
   Note: Specificity not completely determined. Can also catalyse ribosyltransferase reactions of the type catalysed by EC 2.4.2.5, nucleoside ribosyltransferase

5. Purine-Nucleoside Phosphorylase (Deoxyguanosine) (PUNP4), EC 2.4.2.1, 2.4.2.4
   Deoxyguanosine + Orthophosphate ⇌ 2-Deoxy-D-Ribose 1-Phosphate + Guanine  (cytoplasm)
   Genes: PNP
   Note: Specificity not completely determined. Can also catalyse ribosyltransferase reactions of the type catalysed by EC 2.4.2.5, nucleoside ribosyltransferase

6. Purine-Nucleoside Phosphorylase (Guanosine) (PUNP3), EC 2.4.2.1, 2.4.2.15
   Guanosine + Orthophosphate ⇌ Guanine + Alpha-D-Ribose 1-Phosphate  (cytoplasm)
   Genes: PNP
   Note: Specificity not completely determined. Can also catalyse ribosyltransferase reactions of the type catalysed by EC 2.4.2.5, nucleoside ribosyltransferase

7. HMR_9797
   Adenine + H2O + H+ → Hypoxanthine + Ammonium  (cytoplasm)

8. Facilitated Diffusion (r0809)
   Adenosine [cytoplasm] + Inosine [extracellular] ⇌ Adenosine [extracellular] + Inosine [cytoplasm]

9. Adenosine Deaminase, Extracellular (ADAe), EC 3.5.4.4
   Adenosine + H2O + H+ → Inosine + Ammonium  (extracellular)
   Genes: ADA
   Note: adenosine deaminase has been found on cell surface in human (Gonzales-Gronow et al, JBC, 2004,279,20993-20998). IT

10. HMR 6607 (HMR_6607), EC 2.7.4.14
   Urate Radical + H2O ⇌ Hydroxide Ion + Urate  (cytoplasm)

11. Urate:Oxygen Oxidoreductase (HMR_6611), EC 1.7.3.3
   H2O + Oxygen + Urate ⇌ 5-Hydroxyisourate + Hydrogen Peroxide  (cytoplasm)

12. RE3352C, EC 1.1.1.184
   5-Hydroxyisourate + H2O ⇌ Allantoin + CO2  (cytoplasm)

13. 5'-Nucleotidase (IMP) (NTD11), EC 3.1.3.5
   H2O + Inosine-5'-Monophosphate → Inosine + Orthophosphate  (cytoplasm)
   Genes: NT5C2 or NT5C1B or NT5C1A or NT5C3A or NT5E
   Note: Wide specificity for 5'-nucleotides Also see EC 3.1.3.31

14. Pyrophosphate Phosphohydrolase (r0009), EC 3.6.1.1
   H2O + Diphosphate → H+ + 2 Orthophosphate  (peroxisome)
   Genes: LHPP or PPA2 or PPA1
   Note: IT - fixed proton

15. ATP Pyrophosphohydrolase (r0028), EC 3.6.1.5
   ADP + H2O → AMP + H+ + Orthophosphate  (cytoplasm)
   Genes: ENTPD1 or ENTPD3 or ENTPD8

16. Adenosine 5-Monophosphate Phosphohydrolase (r0047), EC 3.1.3.5
   AMP + H2O → Adenosine + Orthophosphate  (mitochondrion)
   Genes: NT5C2 or NT5C1A or NT5C3A or NT5C or NT5E or NT5C1B or NT5M or NT5C1B-RDH14

17. AMP:Pyrophosphate Phosphoribosyltransferase (r0051), EC 2.4.2.7
   AMP + Diphosphate ⇌ Adenine + 5-Phospho-Alpha-D-Ribose 1-Diphosphate  (extracellular)
   Genes: (HPRT1) and (APRT)

18. Guanosine 5-Triphosphate Pyrophosphohydrolase (r0119), EC 3.6.1.19
   GTP + H2O → Guanosine-5'-Monophosphate + H+ + Diphosphate  (cytoplasm)
   Genes: ITPA

19. NADH:Guanosine-5-Phosphate Oxidoreductase (Deaminating) (r0276), EC 1.7.1.7
   Inosine-5'-Monophosphate + NADP+ + Ammonium ⇌ Guanosine-5'-Monophosphate + 2 H+ + NADPH  (cytoplasm)
   Genes: GMPR2 or GMPR

20. ITP Diphosphohydrolase (r0181), EC 3.6.1.5
   H2O + Iinosine-5'-Triphosphate ⇌ H+ + Inosine-5'-Diphosphate + Orthophosphate  (extracellular)
   Genes: ENTPD1 or ENTPD3 or ENTPD8

21. Mitochondrial Carrier (Mc) Tcdb:2.A.29.20.1 (r0812)
   AMP [peroxisome] + ATP [cytoplasm] ⇌ AMP [cytoplasm] + ATP [peroxisome]
   Genes: SLC25A17

22. Facilitated Diffusion (r0853)
   ATP [cytoplasm] + Orthophosphate [mitochondrion] → ATP [mitochondrion] + Orthophosphate [cytoplasm]

23. Postulated Transport Reaction (r0859)
   ADP [lysosome] + ATP [cytoplasm] → ADP [cytoplasm] + ATP [lysosome]

24. Utilized Transport (r0860)
   ADP [cytoplasm] + ATP [peroxisome] ⇌ ADP [peroxisome] + ATP [cytoplasm]

25. RE2605C, EC 3.4.15.1
   Urate Radical + L-Ascorbate → Monodehydroascorbate + Urate  (cytoplasm)

Genes: ADA, NT5C2, NT5C1B, NT5C1A, NT5C3A, NT5E, PNP, LHPP, PPA2, PPA1, ENTPD1, ENTPD3, ENTPD8, NT5C, NT5M, NT5C1B-RDH14, HPRT1, APRT, ITPA, GMPR2, GMPR, SLC25A17